One subsystem of 1357_or_mb1_mdr_rdr_dp_mb2_lib_bz_fix (JorgeAEP/JorgeEspejel_MasterThesis), a genome-scale metabolic model of an organism or community that the file does not name: 82 reactions and 126 genes.
The model file names no subsystems; reactions are grouped by the subsystem or pathway that their identifiers have in BiGG, VMH, KEGG or MetaCyc, so a group may be only a fragment of its pathway.

reaction | equation | compartment | EC | gene rule | PMID
1,3-propanediol dehydrogenase | 3-Hydroxypropanal + H+ + NADPH ⇌ 1,3-Propanediol + NADP+ | cytosol | - | DGOLGJ_04620 | -
2hh24dd hydratase | 2-Hydroxyhepta-2-4-dienedioate + H2O → 2,4-Dihydroxyhept-2-enedioate | cytosol | - | DGOLGJ_04954 | -
2,4-dihydroxyhept-2-ene-1,7-dioic acid aldolase | 2,4-Dihydroxyhept-2-enedioate → Pyruvate + Succinic semialdehyde | cytosol | 4.1.2.52 | DGOLGJ_04953 | -
Methylisocitrate lyase | Methylisocitrate ⇌ Pyruvate + Succinate | cytosol | 4.1.3.30 | DGOLGJ_01583 or DGOLGJ_04098 | -
3-oxoacid CoA-transferase (Succinyl-CoA: 3-methylbutanoate) | 3-Methylbutanoic acid + Succinyl-CoA ⇌ Isovaleryl-CoA + Succinate | cytosol | - | DGOLGJ_01098 | -
3-Methylbutanoyl-CoA:(acceptor) 2,3-oxidoreductase | FAD + Isovaleryl-CoA ⇌ FADH2 + 3-Methylbut-2-enoyl-CoA | cytosol | 1.3.8.4, 1.3.8.7, 1.3.99.10 | DGOLGJ_01037 | -
Propanoyl-CoA: succinate CoA-transferase | Propanoyl-CoA + Succinate → Propionate (n-C3:0) + Succinyl-CoA | cytosol | 2.8.3.1 | DGOLGJ_00750 or DGOLGJ_03392 | -
Propionate kinase | ADP + Propanoyl phosphate ⇌ ATP + Propionate (n-C3:0) | cytosol | 2.7.2.15 | DGOLGJ_04440 | -
Arabinose-5-phosphate isomerase | D-Ribulose 5-phosphate ⇌ D-Arabinose 5-phosphate | cytosol | 5.3.1.13 | DGOLGJ_02468 or DGOLGJ_03056 | -
Alpha-amylase (periplasm) | 1,4-alpha-D-glucan → Maltohexaose | periplasm | - | - | -
N-acetylmuramate 6-phosphate hydrolase | N-acetylmuramate 6-phosphate + H2O → N-Acetyl-D-glucosamine 6-phosphate + D-Lactate | cytosol | 4.2.1.126 | - | -
N-acetylglucosamine-6-phosphate deacetylase | N-Acetyl-D-glucosamine 6-phosphate + H2O → Acetate + D-Glucosamine 6-phosphate | cytosol | 3.5.1.25 | DGOLGJ_00801 | -
Alcohol dehydrogenase (methanol) | Methanol + NAD+ ⇌ Formaldehyde + H+ + NADH | cytosol | 1.1.1.244 | DGOLGJ_00666 | -
Alcohol dehydrogenase (glycerol) | D-Glyceraldehyde + H+ + NADH ⇌ Glycerol + NAD+ | cytosol | 1.1.1.21, 1.1.1.72 | DGOLGJ_00866 or DGOLGJ_01359 or DGOLGJ_02793 or DGOLGJ_04469 or DGOLGJ_04654 | -
Glycerol kinase | ATP + Glycerol → ADP + Glycerol 3-phosphate + H+ | cytosol | 2.7.1.30 | DGOLGJ_04829 | -
Glycerol-3-phosphate dehydrogenase (NADP) | Glycerol 3-phosphate + NADP+ ⇌ Dihydroxyacetone phosphate + H+ + NADPH | cytosol | 1.1.1.94 | DGOLGJ_00309 | -
Alkaline phosphatase | Dihydroxyacetone phosphate + H2O → Dihydroxyacetone + Phosphate | cytosol | 3.1.3.1, 3.1.3.2 | DGOLGJ_02800 | -
Dihydroxyacetone phosphotransferase | Dihydroxyacetone + Phosphoenolpyruvate → Dihydroxyacetone phosphate + Pyruvate | cytosol | 2.7.1.121 | DGOLGJ_03176 | -
L-fuculose 1-phosphate aldolase | L-Fuculose 1-phosphate ⇌ Dihydroxyacetone phosphate + L-Lactaldehyde | cytosol | 4.1.2.17 | DGOLGJ_00803 or DGOLGJ_04785 | -
Lactaldehyde dehydrogenase | H2O + L-Lactaldehyde + NAD+ → 2 H+ + L-Lactate + NADH | cytosol | 1.2.1.22 | DGOLGJ_00978 or DGOLGJ_01073 or DGOLGJ_01388 or DGOLGJ_01930 or DGOLGJ_02621 or DGOLGJ_02709 or DGOLGJ_02793 | -
Lacaldehyde reductase (S-propane-1,2-diol forming) | H+ + L-Lactaldehyde + NADH ⇌ (S)-Propane-1,2-diol + NAD+ | cytosol | 1.1.1.77 | DGOLGJ_00977 | -
Alcohol dehydrogenase (butanol) | Butanol + NAD+ ⇌ Butanal + H+ + NADH | cytosol | 1.1.1.- | DGOLGJ_00666 or DGOLGJ_01359 | -
Aldehyde dehydrogenase (butanal, NAD) | Butanal + H2O + NAD+ → Butyrate (n-C4:0) + 2 H+ + NADH | cytosol | - | DGOLGJ_00978 or DGOLGJ_01073 or DGOLGJ_02621 | -
Acetyl-CoA:butyrate-CoA transferase | Acetyl-CoA + Butyrate (n-C4:0) → Acetate + Butanoyl-CoA | cytosol | 2.8.3.8 | DGOLGJ_00861 | -
Aldehyde dehydrogenase (phenylacetaldehyde, NAD) | H2O + NAD+ + Phenylacetaldehyde ⇌ 2 H+ + NADH + Phenylacetic acid | cytosol | 1.2.1.39, 1.2.1.5 | DGOLGJ_00501 or DGOLGJ_00660 or DGOLGJ_01388 or DGOLGJ_01930 or (DGOLGJ_00475 and DGOLGJ_00504) | -
Phenylacetate-CoA ligase | ATP + CoA + Phenylacetic acid → AMP + Phenylacetyl-CoA + Diphosphate | cytosol | 6.2.1.30 | DGOLGJ_00490 | -
Ring 1,2-phenylacetyl-CoA epoxidase (NADPH) | H+ + NADPH + O2 + Phenylacetyl-CoA → H2O + NADP+ + Ring 1,2-epoxyphenylacetyl-CoA | cytosol | - | DGOLGJ_00483 and DGOLGJ_00484 and DGOLGJ_00485 and DGOLGJ_00486 and DGOLGJ_00487 | -
Ring 1,2-epoxyphenylacetyl-CoA isomerase (oxepin-CoA forming) | Ring 1,2-epoxyphenylacetyl-CoA ⇌ 2-oxepin-2(3H)-ylideneacetyl-CoA | cytosol | - | DGOLGJ_00040 or DGOLGJ_00494 | -
Oxepin-CoA hydrolase/ 3-oxo-5,6-dehydrosuberyl-CoA semialdehyde dehydrogenase (NADP+) | 2-oxepin-2(3H)-ylideneacetyl-CoA + 2 H2O + NADP+ → 3-oxo-5,6-dehydrosuberyl-CoA + 2 H+ + NADPH | cytosol | - | DGOLGJ_00479 | -
3-oxo-5,6-dehydrosuberyl-CoA thiolase | 3-oxo-5,6-dehydrosuberyl-CoA + CoA → 2,3-dehydroadipyl-CoA + Acetyl-CoA | cytosol | 2.3.1.223 | DGOLGJ_00040 or (DGOLGJ_00491 and DGOLGJ_00494) | -
2,3-dehydroadipyl-CoA hydratase | 2,3-dehydroadipyl-CoA + H2O ⇌ (3S)-3-Hydroxyadipyl-CoA | cytosol | 4.2.1.17 | DGOLGJ_00495 or DGOLGJ_02634 | -
3-hydroxyadipyl-CoA dehydrogenase (NAD+) | (3S)-3-Hydroxyadipyl-CoA + NAD+ ⇌ H+ + NADH + 3-Oxoadipyl-CoA | cytosol | 1.1.1.157, 1.1.1.35 | DGOLGJ_00493 | -
Acetyl-CoA:acetoacetyl-CoA transferase | Acetoacetate + Acetyl-CoA → Acetoacetyl-CoA + Acetate | cytosol | 2.8.3.8, 2.8.3.9 | DGOLGJ_00861 | -
Acetyl-CoA:hexanoate-CoA transferase | Acetyl-CoA + Hexanoate (n-C6:0) → Acetate + Hexanoyl-CoA (n-C6:0CoA) | cytosol | 2.8.3.8 | DGOLGJ_00861 | -
Phenylacetyl-CoA thioesterase | H2O + Phenylacetyl-CoA → CoA + H+ + Phenylacetic acid | cytosol | - | DGOLGJ_00492 | -
Aldehyde dehydrogenase (propanal, NADP) | H2O + NADP+ + Propanal → 2 H+ + NADPH + Propionate (n-C3:0) | cytosol | - | DGOLGJ_01388 or DGOLGJ_04620 | -
Allantoate amidohydrolase | Allantoate + 2 H2O + 2 H+ → CO2 + 2 Ammonium + (-)-Ureidoglycolate | cytosol | 3.5.3.9 | DGOLGJ_00806 or DGOLGJ_04978 | -
Arginine deiminase | L-Arginine + H2O → L-Citrulline + Ammonium | cytosol | 3.5.3.6 | DGOLGJ_03797 | -
3,5-cyclic-nucleotide phosphodiesterase | H2O + Cyclic diguanosine monophosphate → H+ + 5-Phosphoguanylyl(3->5)guanosine | cytosol | - | DGOLGJ_00196 or DGOLGJ_00201 or DGOLGJ_00303 or DGOLGJ_00743 or DGOLGJ_00819 or DGOLGJ_01125 or DGOLGJ_01697 or DGOLGJ_03167 or DGOLGJ_03528 or DGOLGJ_03547 or DGOLGJ_04435 | -
Cinnamate dioxygenase | Trans-Cinnamate + H+ + NADH + O2 → Cis-3-(3-carboxyethenyl)-3,5-cyclohexadiene-1,2-diol + NAD+ | cytosol | 1.14.12.19 | DGOLGJ_00837 and DGOLGJ_04458 and DGOLGJ_05050 and DGOLGJ_05051 | -
2,3-dihydroxycinnamate dehydrogenase | Cis-3-(3-carboxyethenyl)-3,5-cyclohexadiene-1,2-diol + NAD+ → 2,3-dihydroxicinnamic acid + H+ + NADH | cytosol | 1.3.1.87 | - | -
2,3-dihydroxycinnamate 1,2-dioxygenase | 2,3-dihydroxicinnamic acid + O2 → H+ + 2-hydroxy-6-ketononatrienedioate | cytosol | 1.13.11.16 | - | -
2-hydroxy-6-ketononotrienedioate hydrolase | H2O + 2-hydroxy-6-ketononatrienedioate → Fumarate + H+ + 2-Oxopent-4-enoate | cytosol | 3.7.1.14 | DGOLGJ_02119 | -
2-oxopent-4-enoate hydratase | H2O + 2-Oxopent-4-enoate → 4-Hydroxy-2-oxopentanoate | cytosol | 4.2.1.80 | DGOLGJ_02118 or DGOLGJ_04954 | -
4-hydroxy-2-oxopentanoate aldolase | 4-Hydroxy-2-oxopentanoate → Acetaldehyde + Pyruvate | cytosol | 4.1.2.n4, 4.1.3.39 | DGOLGJ_02116 | -
Aldehyde dehydrogenase (acetaldehyde, NAD) | Acetaldehyde + H2O + NAD+ → Acetate + 2 H+ + NADH | cytosol | 1.2.1.3, 1.2.1.5 | DGOLGJ_00496 or DGOLGJ_00978 or DGOLGJ_01073 or DGOLGJ_01388 or DGOLGJ_01738 or DGOLGJ_01930 or DGOLGJ_01990 or DGOLGJ_02621 or DGOLGJ_02709 or DGOLGJ_02793 | -
Aldehyde dehydrogenase (acetaldehyde, NADP) | Acetaldehyde + H2O + NADP+ → Acetate + 2 H+ + NADPH | cytosol | 1.2.1.-, 1.2.1.4, 1.2.1.5 | DGOLGJ_01388 or DGOLGJ_01990 or DGOLGJ_02300 or DGOLGJ_02709 or DGOLGJ_04620 | -
2-dehydro-3-deoxygluconokinase | 2-Dehydro-3-deoxy-D-gluconate + ATP → 2-Dehydro-3-deoxy-D-gluconate 6-phosphate + ADP + H+ | cytosol | 2.7.1.178, 2.7.1.45 | DGOLGJ_01408 | -
Formyl-CoA Transferase | Formyl-CoA(4-) + Oxalate ⇌ Formate + Oxalyl-CoA | cytosol | 2.8.3.16 | DGOLGJ_04557 | -
Fructose-1-phosphate kinase | ATP + D-Fructose 1-phosphate → ADP + D-Fructose 1,6-bisphosphate + H+ | cytosol | 2.7.1.56 | - | -
Glucarate dehydratase | D-Glucarate → H2O + 5 Dehydro 4 deoxy D glucarate | cytosol | 4.2.1.40 | - | -
Glycolate oxidase | Glycolate + Menaquinone 8 → Glyoxylate + Menaquinol 8 | cytosol | - | DGOLGJ_00366 | -
Gluconokinase | ATP + D-Gluconate → 6-Phospho-D-gluconate + ADP + H+ | cytosol | 2.7.1.12 | DGOLGJ_01381 | -
3-phosphohydroxypyruvate phosphatase | 3-Phosphohydroxypyruvate + H2O → Hydroxypyruvate + Phosphate | cytosol | - | DGOLGJ_04541 | -
Hydroxypyruvate isomerase | Hydroxypyruvate ⇌ 2-Hydroxy-3-oxopropanoate | cytosol | 5.3.1.22 | DGOLGJ_01915 or DGOLGJ_05215 | -
Tartronate semialdehyde reductase | 2-Hydroxy-3-oxopropanoate + H+ + NADH ⇌ (R)-Glycerate + NAD+ | cytosol | 1.1.1.60 | DGOLGJ_00762 or DGOLGJ_01391 or DGOLGJ_05214 | -
Hydroxypyruvate reductase (NADH) | H+ + Hydroxypyruvate + NADH → (R)-Glycerate + NAD+ | cytosol | 1.1.1.26, 1.1.1.29, 1.1.1.81 | DGOLGJ_04426 or DGOLGJ_05131 | -
Hydroxypyruvate reductase (NADPH) | H+ + Hydroxypyruvate + NADPH → (R)-Glycerate + NADP+ | cytosol | 1.1.1.79, 1.1.1.81 | DGOLGJ_05131 or DGOLGJ_05213 | -
Myo-Inositol:oxygen oxidoreductase | Myo-Inositol + O2 ⇌ D-Glucuronate + H2O + H+ | cytosol | 1.13.99.1 | - | -
Mannitol-1-phosphate 5-dehydrogenase | D-Mannitol 1-phosphate + NAD+ ⇌ D-Fructose 6-phosphate + H+ + NADH | cytosol | 1.1.1.17 | - | -
Mannose-6-phosphate isomerase | D-Mannose 6-phosphate ⇌ D-Fructose 6-phosphate | cytosol | 5.3.1.8 | DGOLGJ_02298 | -
Maltodextrin phosphorylase (maltohexaose) | Maltohexaose + Phosphate ⇌ D-Glucose 1-phosphate + Maltopentaose | cytosol | 2.4.1.1 | - | -
Maltodextrin phosphorylase (maltopentaose) | Maltopentaose + Phosphate ⇌ D-Glucose 1-phosphate + Maltotetraose | cytosol | 2.4.1.1 | - | -
Phosphoglucomutase | D-Glucose 1-phosphate ⇌ D-Glucose 6-phosphate | cytosol | 5.4.2.2, 5.4.2.5, 5.4.2.8 | DGOLGJ_03616 | -
Maltodextrin glucosidase (maltotetraose) | H2O + Maltotetraose → D-Glucose + Maltotriose | cytosol | - | - | -
Maltodextrin glucosidase (maltotriose) | H2O + Maltotriose → D-Glucose + Maltose | cytosol | 3.2.1.20 | - | -
Methylmalonyl-CoA decarboxylase | H+ + (S)-Methylmalonyl-CoA → CO2 + Propanoyl-CoA | cytosol | 4.1.1.41, 4.1.1.9 | - | -
2-methylcitrate synthase | H2O + Oxaloacetate + Propanoyl-CoA → 2-Methylcitrate + CoA + H+ | cytosol | 2.3.3.5 | DGOLGJ_01582 | -
2-methylcitrate dehydratase | 2-Methylcitrate → Cis-2-Methylaconitate + H2O | cytosol | 4.2.1.79 | DGOLGJ_00845 | -
2-methylisocitrate dehydratase | Cis-2-Methylaconitate + H2O ⇌ Methylisocitrate | cytosol | 4.2.1.99 | DGOLGJ_01581 | -
Propanoyl-CoA:NADP+ 2-oxidoreductase | NADP+ + Propanoyl-CoA ⇌ H+ + NADPH + Propenoyl-CoA | cytosol | 1.3.1.-, 1.3.1.84 | DGOLGJ_00696 | -
Phosphate acetyltransferase | Phosphate + Propanoyl-CoA → CoA + Propanoyl phosphate | cytosol | 2.3.1.222, 2.3.1.8 | DGOLGJ_04439 | -
Phosphomannomutase | D-Mannose 1-phosphate ⇌ D-Mannose 6-phosphate | cytosol | 5.4.2.8 | DGOLGJ_03616 | -
Phosphopentomutase | Alpha-D-Ribose 1-phosphate ⇌ Alpha-D-Ribose 5-phosphate | cytosol | 5.4.2.2, 5.4.2.7 | DGOLGJ_03616 | -
Taurine dioxygenase | 2-Oxoglutarate + O2 + Taurine → Aminoacetaldehyde + CO2 + H+ + Sulfite + Succinate | cytosol | 1.14.11.17 | DGOLGJ_00841 or DGOLGJ_03293 or DGOLGJ_03350 | -
UDPglucose 4-epimerase | UDPglucose ⇌ UDPgalactose | cytosol | 5.1.3.2 | DGOLGJ_00016 or DGOLGJ_00018 or DGOLGJ_00736 or DGOLGJ_02779 or DGOLGJ_03407 | -
Acyl-CoA dehydrogenase (pentanoyl-CoA) | FAD + Pentanoyl-CoA ⇌ FADH2 + Pent-2-enoyl-CoA | cytosol | - | DGOLGJ_00432 or DGOLGJ_00515 or DGOLGJ_01111 or DGOLGJ_01472 or DGOLGJ_03978 or DGOLGJ_05063 | -
Xylulokinase | ATP + D-Xylulose → ADP + H+ + D-Xylulose 5-phosphate | cytosol | 2.7.1.17 | DGOLGJ_00220 | -
Gamma-glutamyl-gamma aminobutyric acid dehydrogenase | Gamma-glutamyl-gamma-butyraldehyde + H2O + NADP+ ⇌ Gamma-glutamyl-gamma aminobutyric acid + 2 H+ + NADPH | cytosol | 1.2.1.- | DGOLGJ_00978 | -
Gamma-glutamyl-gamma-aminobutyric acid hydrolase | Gamma-glutamyl-gamma aminobutyric acid + H2O → 4-Aminobutanoate + L-Glutamate | cytosol | 3.5.1.94 | DGOLGJ_00343 or DGOLGJ_00565 or DGOLGJ_03276 | -
Gamma glutamyl putrescine synthase | ATP + L-Glutamate + Putrescine → ADP + Gamma-glutamyl-putrescine + H+ + Phosphate | cytosol | 6.3.1.11 | DGOLGJ_00022 or DGOLGJ_01029 or DGOLGJ_02002 or DGOLGJ_03018 or DGOLGJ_03275 or DGOLGJ_03278 | -
Gamma glutamyl putrescine oxidase | Gamma-glutamyl-putrescine + H2O + O2 → Gamma-glutamyl-gamma-butyraldehyde + Hydrogen peroxide + Ammonium | cytosol | - | DGOLGJ_01030 or DGOLGJ_01495 or DGOLGJ_01730 or DGOLGJ_02001 or DGOLGJ_03020 or DGOLGJ_03628 | -

Subsystem: Alternate Carbon Metabolism